Reactions with no subsystem in Ureaplasma urealyticum serovar 4 str ATCC 27816
Subsystem of AGORA2 Ureaplasma urealyticum serovar 4 str ATCC 27816, a genome-scale metabolic model of Ureaplasma urealyticum serovar 4 str ATCC 27816, version 2.01. It holds 3 reactions and 8 genes.

1. ATP synthase (four protons for one ATP), EC 3.6.3.14
   ADP [cytosol] + 4 H+ [extracellular space] + phosphate [cytosol] => ATP [cytosol] + H2O [cytosol] + 3 H+ [cytosol]
   Genes: UUR4_RS00405 and (UUR4_RS00415 or WP_004026251.1) and (UUR4_RS00385 or UUR4_RS00390) and UUR4_RS00395 and unknown genes and UUR4_RS00410 and unknown gene
   MetaNetX MNXR81785

2. flavin reductase (NAD), EC 1.5.1.36, 1.5.1.41
   H+ + NADH + Riboflavin => NAD+ + Reduced riboflavin  (cytosol)
   Genes: UUR4_RS02585
   MetaNetX MNXR82867

3. bio1
   0.0079397 10-Formyltetrahydrofolate + 0.0079397 2-Demethylmenaquinone 8 + 0.0079397 5-Methyltetrahydrofolate + 0.0079397 acyl carrier protein + 0.0079397 Adenosylcobalamin + 0.26756 L-alanine + 0.0079397 S-Adenosyl-L-methionine + 0.1934 L-arginine + 0.14833 L-asparagine + 0.14833 L-aspartate + 41.2914 ATP + 0.0079397 calcium(2+) + 0.0079397 Chloride + 0.0085871 cardiolipin (tetraoctadecanoyl, n-C18:0) + 0.0085871 cardiolipin (14-methyl-hexadecanoyl, anteiso-C17) + 0.0085871 cardiolipin (15-methyl-hexadecanoyl, iso-C17) + 0.0079397 CoA + 0.0079397 Co2+ + 0.026124 CTP + 0.0079397 Cu2+ + 0.056954 L-cysteine + 0.019945 dATP + 0.0069351 dCTP + 0.0069351 dGTP + DNA replication + 0.019945 dTTP + 0.0079397 FAD + 0.0079397 Fe2+ + 0.0079397 Fe3+ + 0.261 L-glutamine + 0.261 L-glutamate + 0.40933 Glycine + 0.0079397 Reduced glutathione + 0.042403 GTP + 41.257 H+ + 0.081948 L-histidine + 0.27043 L-isoleucine + 0.0079397 potassium + 0.34746 L-leucine + 0.3237 L-lysine + 0.1135 L-methionine + 0.0079397 magnesium + 0.0079397 Mn2+ + 0.0079397 Menaquinone 8 + 0.0079397 NAD+ + 0.0079397 NADP+ + 0.0085871 phosphatidylethanolamine (dioctadecanoyl, n-C18:0) + 0.0085871 Phosphatidylethanolamine (14-methyl-hexadecanoyl, anteiso-C17) + 0.0085871 Phosphatidylethanolamine (15-methyl-hexadecanoyl, iso-C17) + 0.0085871 Phosphatidylglycerol (dioctadecanoyl, n-C18:0) + 0.0085871 Phosphatidylglycerol (14-methyl-hexadecanoyl, anteiso-C17) + 0.0085871 Phosphatidylglycerol (15-methyl-hexadecanoyl, iso-C17) + 0.17619 L-phenylalanine + 0.0079397 Protoheme + 0.16103 L-proline + Protein biosynthesis + 0.0079397 Putrescine + 0.0079397 Pyridoxal 5-phosphate + 0.0079397 Ubiquinone-8 + 0.0079397 Riboflavin + RNA transcription + 0.21675 L-serine + 0.0079397 Siroheme + 0.0079397 sulfate + 0.0079397 Spermidine + 0.0079397 5,6,7,8-Tetrahydrofolate + 0.0079397 Thiamine diphosphate + 0.18684 L-threonine + 0.054496 L-tryptophan + 0.11104 L-tyrosine + 0.028225 UTP + 0.30772 L-valine + 0.0079397 Zinc => 41.257 ADP + 0.0079397 apoprotein + Produced biomass + 0.0079397 Cobinamide + 0.0079397 5,6-Dimethylbenzimidazole + 45.354 H2O + 41.2491 phosphate + 0.18491 Diphosphate  (cytosol)

Genes: UUR4_RS00405, UUR4_RS00415, WP_004026251.1, UUR4_RS00385, UUR4_RS00390, UUR4_RS00395, UUR4_RS00410, UUR4_RS02585